Model Exported from COBRA Toolbox (emilpaulitz/PCM): MetaCyc:glycolysis IV
Organism: an organism or community that the file does not name
27 reactions and 16 genes.

1. Pyr kinase (PyrK_h_EXP_1), EC 2.7.1.40
   Adenosine 5-diphosphate + Phosphoenolpyruvate + H+, proton + 0.00453322 prot_G00301 + 0.00471225 prot_G00948 => Adenosine 5-triphosphate + Pyruvate  (chloroplast)
   Genes: ATYo_0_1G39180 and ATYo_0_3G32130

2. ATP:D-fructose-6-phosphate 1-phosphotransferase (R00756_EXP_1), EC 2.7.1.11
   Adenosine 5-triphosphate + H+, proton + D-Fructose 6-phosphate + 0.226403 prot_G00476 => Adenosine 5-diphosphate + Fructose 1,6-bisphosphate  (chloroplast)
   Genes: ATYo_0_2G21980

3. Pyr kinase (PyrK_h_EXP_2), EC 2.7.1.40
   Adenosine 5-diphosphate + Phosphoenolpyruvate + H+, proton + 0.00471225 prot_G00948 + 0.00459929 prot_G01291 => Adenosine 5-triphosphate + Pyruvate  (chloroplast)
   Genes: ATYo_0_3G32130 and ATYo_0_5G51760

4. ATP:D-fructose-6-phosphate 1-phosphotransferase (R00756_EXP_2), EC 2.7.1.11
   Adenosine 5-triphosphate + H+, proton + D-Fructose 6-phosphate + 0.226306 prot_G01247 => Adenosine 5-diphosphate + Fructose 1,6-bisphosphate  (chloroplast)
   Genes: ATYo_0_5G60240

5. ATP:3-phospho-D-glycerate 1-phosphotransferase (reversible) (R01512_REV_EXP_1), EC 2.7.2.3
   Adenosine 5-diphosphate + 3-Phospho-D-glyceroyl phosphate + 0.00435667 prot_G00138 => Adenosine 5-triphosphate + 3-Phosphoglycerate  (chloroplast)
   Genes: ATYo_0_1G51650

6. ATP:3-phospho-D-glycerate 1-phosphotransferase (R01512_EXP_1), EC 2.7.2.3
   Adenosine 5-triphosphate + 3-Phosphoglycerate + 0.135432 prot_G00138 => Adenosine 5-diphosphate + 3-Phospho-D-glyceroyl phosphate  (chloroplast)
   Genes: ATYo_0_1G51650

7. ATP:3-phospho-D-glycerate 1-phosphotransferase (reversible) (R01512_REV_EXP_2), EC 2.7.2.3
   Adenosine 5-diphosphate + 3-Phospho-D-glyceroyl phosphate + 0.00436922 prot_G00692 => Adenosine 5-triphosphate + 3-Phosphoglycerate  (chloroplast)
   Genes: ATYo_0_3G21610

8. ATP:3-phospho-D-glycerate 1-phosphotransferase (R01512_EXP_2), EC 2.7.2.3
   Adenosine 5-triphosphate + 3-Phosphoglycerate + 0.135823 prot_G00692 => Adenosine 5-diphosphate + 3-Phospho-D-glyceroyl phosphate  (chloroplast)
   Genes: ATYo_0_3G21610

9. D-glyceraldehyde-3-phosphate:NAD+ oxidoreductase (phosphorylating) (reversible) (R01061_REV_EXP_1), EC 1.2.1.12, 1.2.1.59
   NADH + H+, proton + 3-Phospho-D-glyceroyl phosphate + 0.140667 prot_G00032 => Orthophosphate + Glyceraldehyde 3-phosphate + NAD+  (chloroplast)
   Genes: ATYo_0_1G25310

10. D-glyceraldehyde-3-phosphate aldose-ketose-isomerase (R01015), EC 5.3.1.1
   Glyceraldehyde 3-phosphate + 0.00227774 prot_G00527 => glycerone phosphate  (chloroplast)
   Genes: ATYo_0_2G20830

11. D-glyceraldehyde-3-phosphate aldose-ketose-isomerase (reversible) (R01015_REV), EC 5.3.1.1
   glycerone phosphate + 0.00711163 prot_G00527 => Glyceraldehyde 3-phosphate  (chloroplast)
   Genes: ATYo_0_2G20830

12. D-glyceraldehyde 3-phosphate:NADP+ oxidoreductase (R01058), EC 1.2.1.9, 1.2.1.90
   H2O, water + NADP+ + Glyceraldehyde 3-phosphate + 0.447846 prot_standard => NADPH + 2 H+, proton + 3-Phosphoglycerate  (chloroplast)
   Note: Imported from aragem model, gpr from Uniprot

13. D-glyceraldehyde-3-phosphate:NAD+ oxidoreductase (phosphorylating) (reversible) (R01061_REV_EXP_2), EC 1.2.1.12, 1.2.1.59
   NADH + H+, proton + 3-Phospho-D-glyceroyl phosphate + 0.140475 prot_G00365 => Orthophosphate + Glyceraldehyde 3-phosphate + NAD+  (chloroplast)
   Genes: ATYo_0_1G71650

14. D-glyceraldehyde-3-phosphate:NAD+ oxidoreductase (phosphorylating) (R01061_EXP_1), EC 1.2.1.12, 1.2.1.59
   Orthophosphate + Glyceraldehyde 3-phosphate + NAD+ + 0.0862292 prot_G00032 => NADH + H+, proton + 3-Phospho-D-glyceroyl phosphate  (chloroplast)
   Genes: ATYo_0_1G25310

15. D-fructose-1,6-bisphosphate D-glyceraldehyde-3-phosphate-lyase (glycerone-phosphate-forming) (reversible) (R01068_REV_EXP_1), EC 4.1.2.13
   4 H+, proton + glycerone phosphate + Glyceraldehyde 3-phosphate + 1.22417 prot_G00420 => Fructose 1,6-bisphosphate  (chloroplast)
   Genes: ATYo_0_2G10100

16. D-fructose-1,6-bisphosphate D-glyceraldehyde-3-phosphate-lyase (glycerone-phosphate-forming) (R01068_EXP_1), EC 4.1.2.13
   Fructose 1,6-bisphosphate + 0.151835 prot_G00420 => 4 H+, proton + glycerone phosphate + Glyceraldehyde 3-phosphate  (chloroplast)
   Genes: ATYo_0_2G10100

17. D-fructose-1,6-bisphosphate D-glyceraldehyde-3-phosphate-lyase (glycerone-phosphate-forming) (reversible) (R01068_REV_EXP_2), EC 4.1.2.13
   4 H+, proton + glycerone phosphate + Glyceraldehyde 3-phosphate + 1.24014 prot_G00427 => Fructose 1,6-bisphosphate  (chloroplast)
   Genes: ATYo_0_2G21000

18. D-fructose-1,6-bisphosphate D-glyceraldehyde-3-phosphate-lyase (glycerone-phosphate-forming) (R01068_EXP_2), EC 4.1.2.13
   Fructose 1,6-bisphosphate + 0.153816 prot_G00427 => 4 H+, proton + glycerone phosphate + Glyceraldehyde 3-phosphate  (chloroplast)
   Genes: ATYo_0_2G21000

19. D-fructose-1,6-bisphosphate D-glyceraldehyde-3-phosphate-lyase (glycerone-phosphate-forming) (reversible) (R01068_REV_EXP_3), EC 4.1.2.13
   4 H+, proton + glycerone phosphate + Glyceraldehyde 3-phosphate + 1.24274 prot_G00955 => Fructose 1,6-bisphosphate  (chloroplast)
   Genes: ATYo_0_4G46330

20. D-fructose-1,6-bisphosphate D-glyceraldehyde-3-phosphate-lyase (glycerone-phosphate-forming) (R01068_EXP_3), EC 4.1.2.13
   Fructose 1,6-bisphosphate + 0.154139 prot_G00955 => 4 H+, proton + glycerone phosphate + Glyceraldehyde 3-phosphate  (chloroplast)
   Genes: ATYo_0_4G46330

21. D-glyceraldehyde-3-phosphate:NAD+ oxidoreductase (phosphorylating) (R01061_EXP_2), EC 1.2.1.12, 1.2.1.59
   Orthophosphate + Glyceraldehyde 3-phosphate + NAD+ + 0.0861111 prot_G00365 => NADH + H+, proton + 3-Phospho-D-glyceroyl phosphate  (chloroplast)
   Genes: ATYo_0_1G71650

22. D-phosphoglycerate 2,3-phosphomutase (reversible) (R01518_REV_EXP_1), EC 5.4.2.11, 5.4.2.12
   3-Phosphoglycerate + 0.0163805 prot_G00258 => 2-Phosphoglycerate  (chloroplast)
   Genes: ATYo_0_1G30790

23. 2-phospho-D-glycerate hydro-lyase (phosphoenolpyruvate-forming) (R00658), EC 4.2.1.11
   2-Phosphoglycerate + 0.0517645 prot_G00044 => H2O, water + Phosphoenolpyruvate  (chloroplast)
   Genes: ATYo_0_1G66420

24. 2-phospho-D-glycerate hydro-lyase (phosphoenolpyruvate-forming) (reversible) (R00658_REV), EC 4.2.1.11
   H2O, water + Phosphoenolpyruvate + 0.349452 prot_G00044 => 2-Phosphoglycerate  (chloroplast)
   Genes: ATYo_0_1G66420

25. D-phosphoglycerate 2,3-phosphomutase (R01518_EXP_1), EC 5.4.2.11, 5.4.2.12
   2-Phosphoglycerate + 0.00271302 prot_G00258 => 3-Phosphoglycerate  (chloroplast)
   Genes: ATYo_0_1G30790

26. D-phosphoglycerate 2,3-phosphomutase (reversible) (R01518_REV_EXP_2), EC 5.4.2.11, 5.4.2.12
   3-Phosphoglycerate + 0.016358 prot_G00321 => 2-Phosphoglycerate  (chloroplast)
   Genes: ATYo_0_1G70230

27. D-phosphoglycerate 2,3-phosphomutase (R01518_EXP_2), EC 5.4.2.11, 5.4.2.12
   2-Phosphoglycerate + 0.00270929 prot_G00321 => 3-Phosphoglycerate  (chloroplast)
   Genes: ATYo_0_1G70230